Fatty acid oxidation in Escherichia coli O55 H7 str USDA 5905
Subsystem of AGORA2 Escherichia coli O55 H7 str USDA 5905, a genome-scale metabolic model of Escherichia coli O55 H7 str USDA 5905, version 2.01. It holds 10 reactions and 10 genes.

- Acetyl-CoA + Butanoyl-CoA <-> 3-Oxohexanoyl-CoA + CoA in the cytosol. acetyl-CoA C-acyltransferase (butanoyl-CoA) (r) (EC 2.3.1.16), encoded by (L241_RS11495 or L241_RS12880) or (L241_RS11495 or L241_RS17885 or L241_RS12880).
- Acetyl-CoA + Hexanoyl-CoA (n-C6:0CoA) <-> 3-Oxooctanoyl-CoA + CoA in the cytosol. acetyl-CoA C-acyltransferase (hexanoyl-CoA) (r) (EC 2.3.1.16), encoded by L241_RS12880 or L241_RS11495.
- Acetyl-CoA + Octanoyl-CoA (n-C8:0CoA) <-> 3-Oxodecanoyl-CoA + CoA in the cytosol. acetyl-CoA C-acyltransferase (octanoyl-CoA) (r) (EC 2.3.1.16), encoded by L241_RS11495 or L241_RS12880.
- Acetyl-CoA + Decanoyl-CoA (n-C10:0CoA) <-> 3-Oxododecanoyl-CoA + CoA in the cytosol. acetyl-CoA C-acyltransferase (decanoyl-CoA) (r) (EC 2.3.1.16), encoded by L241_RS11495 or L241_RS12880.
- Acetyl-CoA + Dodecanoyl-CoA (n-C12:0CoA) <-> 3-Oxotetradecanoyl-CoA + CoA in the cytosol. acetyl-CoA C-acyltransferase (dodecanoyl-CoA) (r) (EC 2.3.1.16), encoded by L241_RS11495 or L241_RS12880.
- Acetyl-CoA + Tetradecanoyl-CoA (n-C14:0CoA) <-> 3-oxopalmitoyl-CoA(4-) + CoA in the cytosol. acetyl-CoA C-acyltransferase (tetradecanoyl-CoA) (r) (EC 2.3.1.16), encoded by L241_RS12880 or L241_RS11495.
- acyl carrier protein + Acetyl-CoA <-> Acetyl-ACP + CoA in the cytosol. Acetyl Coenzyme A Acp Transacylase (EC 2.3.1.38), encoded by (L241_RS04150 or L241_RS09870) and L241_RS09850.
- gamma-butyrobetainyl-CoA + NAD+ <-> crotonobetainyl-CoA + H+ + NADH in the cytosol. Butyrobetainyl-CoA conversion to crotonobetainyl-CoA, no gene assigned.
- L-Carnitine + crotonobetainyl-CoA <-> L-Carnitinyl-CoA + crotonobetaine in the cytosol. crotonobetainyl-CoA: carnitine CoA transferase (EC 2.8.3.21), encoded by L241_RS00605.
- acyl carrier protein + Malonyl-CoA <-> CoA + Malonyl-[acyl-carrier protein] in the cytosol. Malonyl Coenzyme A-Acp Transacylase (EC 2.3.1.85), encoded by L241_RS04145 or L241_RS09855 or L241_RS04110.

Genes: L241_RS11495, L241_RS12880, L241_RS17885, L241_RS04150, L241_RS09870, L241_RS09850, L241_RS00605, L241_RS04145, L241_RS09855, L241_RS04110